A KEGG organism pathway
Organism: Sphingopyxis sp. EG6 (Prokaryotes > Bacteria > Alphaproteobacteria > Sphingopyxis)
Projected from a reference pathway through KEGG orthologs, so not all of it need apply to this organism.
Only part of this genome's gene assignments is listed here.

Reactions:
* 3-Oxo-OPC8-CoA => OPC6-CoA. OPC6-CoA + Acetyl-CoA <=> CoA + 3-Oxo-OPC8-CoA (R07891, EC 2.3.1.16). Catalysed by acetyl-CoA acyltransferase: SPYCW_0149, SPYCW_0431.
* 3-Oxo-OPC6-CoA => OPC4-CoA. OPC4-CoA + Acetyl-CoA <=> CoA + 3-Oxo-OPC6-CoA (R07895, EC 2.3.1.16). Catalysed by acetyl-CoA acyltransferase: SPYCW_0149, SPYCW_0431.
* 3-Oxo-OPC4-CoA => (+)-7-Isojasmonic acid CoA. (+)-7-Isojasmonic acid CoA + Acetyl-CoA <=> CoA + 3-Oxo-OPC4-CoA (R07899, EC 2.3.1.16). Catalysed by acetyl-CoA acyltransferase: SPYCW_0149, SPYCW_0431.
* Phosphatidylcholine => (9Z,12Z,15Z)-Octadecatrienoic acid. Phosphatidylcholine + H2O <=> 1-Acyl-sn-glycero-3-phosphocholine + (9Z,12Z,15Z)-Octadecatrienoic acid (R07859, EC 3.1.1.4). Catalysed by TAG lipase / steryl ester hydrolase / phospholipase A2 / LPA acyltransferase: SPYCW_2697.

This pathway is alpha-Linolenic acid metabolism - Sphingopyxis sp. EG6.
KEGG pathway speg00592
Class: Metabolism > Lipid metabolism
